Nitrogen metabolism in Gardnerella vaginalis 75712
Subsystem of 698951.3 (emmamglass/Gardnerella_Pangenome), a genome-scale metabolic model of Gardnerella vaginalis 75712. It holds 3 reactions and 5 genes.
The model file names no subsystems; reactions are grouped by the subsystem or pathway that their identifiers have in BiGG, VMH, KEGG or MetaCyc, so a group may be only a fragment of its pathway.
Identifiers like gvh:HMPREF9231_0806 are KEGG genes, often of other species, which seem to stand in for this genome's matching genes.

reaction | equation | compartment | EC | gene rule | PMID
rxn01016_c: ATP:carbamate phosphotransferase | Carbamate + ATP ⇌ ADP + Carbamoylphosphate | cytosol | 2.7.2.2 | gvh:HMPREF9231_0806 or haxi:HAALTHF_04080n or gvh:HMPREF9231_0807 | -
rxn14028_c: ammonium-hydroxide:NADP+ oxidoreductase | Nitrite + 3 NADH + 4 H+ → NH4OH + H2O + 3 NAD | cytosol | 1.7.1.4 | mah:MEALZ_2286 | -
rxn06874_c: reduced ferredoxin:dinitrogen oxidoreductase (ATP-hydrolysing) | N2 + 8 Reducedferredoxin + 16 H2O + 16 ATP ⇌ 8 Oxidizedferredoxin + H2 + 16 ADP + 16 Phosphate + 2 NH3 + 6 H+ | cytosol | 1.18.6.1 | cyp:PCC8801_1785 | -